Pathway: Biosynthesis of cofactors - Burkholderia pseudomallei MSHR305 (part 2 of 2)
KEGG pathway bpse01240
Organism: Burkholderia pseudomallei MSHR305 (Prokaryotes > Bacteria > Betaproteobacteria > Burkholderia)
Projected from a reference pathway through KEGG orthologs, so not all of it need apply to this organism.

Cobalamin biosynthesis, anaerobic, uroporphyrinogen III => sirohydrochlorin => cobyrinate a,c-diamide (module M00924, partly present)
(11) Cobalt-precorrin 7 => Cobalt-precorrin 8. Cobalt-precorrin 7 + S-Adenosyl-L-methionine <=> Cobalt-precorrin 8 + S-Adenosyl-L-homocysteine (R07775, EC 2.1.1.289). Catalysed by precorrin-6B C5,15-methyltransferase / cobalt-precorrin-6B C5,C15-methyltransferase: cbiT.
(12) Cobalt-precorrin 8 <=> Cobyrinate (R05814, EC 5.4.99.60). Catalysed by precorrin-8X/cobalt-precorrin-8 methylmutase: BDL_284.
(13) Cobyrinate => Cob(II)yrinate a,c diamide. Cobyrinate + 2 L-Glutamine + 2 ATP + 2 H2O <=> Cob(II)yrinate a,c diamide + 2 L-Glutamate + 2 ADP + 2 Orthophosphate (R05815, EC 6.3.5.11). Catalysed by cobyrinic acid a,c-diamide synthase: BDL_297.

Cobalamin biosynthesis, aerobic, uroporphyrinogen III => precorrin 2 => cobyrinate a,c-diamide (module M00925, partly present)
(1) Uroporphyrinogen III => Precorrin 2. Reaction R03194 (cobA, BDL_1020), as in step 1 of module M00924.
(2) Precorrin 2 => Precorrin 3A. S-Adenosyl-L-methionine + Precorrin 2 <=> S-Adenosyl-L-homocysteine + Precorrin 3A + H+ (R03948, EC 2.1.1.130). Catalysed by precorrin-2/cobalt-factor-2 C20-methyltransferase: cobI.
(3) Precorrin 3A => Precorrin 3B. Precorrin 3A + Oxygen + NADH + H+ <=> Precorrin 3B + NAD+ + H2O (R05217, EC 1.14.13.83). Catalysed by precorrin-3B synthase: cobG (BDL_283).
(4) Precorrin 3B => Precorrin 4. S-Adenosyl-L-methionine + Precorrin 3B <=> S-Adenosyl-L-homocysteine + Precorrin 4 (R05180, EC 2.1.1.131). Catalysed by cobalt-precorrin 5A hydrolase / cobalt-factor III methyltransferase / precorrin-3B C17-methyltransferase: cobJ.
(5) Precorrin 4 => Precorrin 5. S-Adenosyl-L-methionine + Precorrin 4 <=> S-Adenosyl-L-homocysteine + Precorrin 5 (R05181, EC 2.1.1.133). Catalysed by precorrin-4/cobalt-precorrin-4 C11-methyltransferase: cobM.
(6) Precorrin 5 => Precorrin 6X. Reaction R05219. No gene is listed for this step.
(7) Precorrin 6X => Precorrin 6Y. Precorrin 6Y + NADP+ <=> Precorrin 6X + NADPH + H+ (R05150, EC 1.3.1.54). Catalysed by precorrin-6A/cobalt-precorrin-6A reductase: BDL_280.
(8) Precorrin 6Y => Precorrin 8X. 2 S-Adenosyl-L-methionine + Precorrin 6Y <=> 2 S-Adenosyl-L-homocysteine + Precorrin 8X + CO2 (R05149, EC 2.1.1.132). Catalysed by precorrin-6B C5,15-methyltransferase / cobalt-precorrin-6B C5,C15-methyltransferase: cbiT.
(9) Precorrin 8X <=> Hydrogenobyrinate (R05177, EC 5.4.99.61). Catalysed by precorrin-8X/cobalt-precorrin-8 methylmutase: BDL_284.
(10) Hydrogenobyrinate => Hydrogenobyrinate a,c diamide. Hydrogenobyrinate + 2 L-Glutamine + 2 ATP + 2 H2O <=> Hydrogenobyrinate a,c diamide + 2 Orthophosphate + 2 L-Glutamate + 2 ADP (R05224, EC 6.3.5.9). Catalysed by cobyrinic acid a,c-diamide synthase: BDL_297.
(11) Hydrogenobyrinate a,c diamide => Cob(II)yrinate a,c diamide. Hydrogenobyrinate a,c diamide + Cobalt ion + ATP + H2O <=> Cob(II)yrinate a,c diamide + Orthophosphate + ADP + H+ (R05227, EC 6.6.1.2). Catalysed by cobaltochelatase CobN: cobN (BDL_292).

Pimeloyl-ACP biosynthesis, BioC-BioH pathway, malonyl-ACP => pimeloyl-ACP (module M00572, partly present)
(1) Malonyl-[acyl-carrier protein] => Malonyl-[acp] methyl ester. S-Adenosyl-L-methionine + Malonyl-[acyl-carrier protein] <=> S-Adenosyl-L-homocysteine + Malonyl-[acp] methyl ester (R09543, EC 2.1.1.197). Catalysed by malonyl-CoA O-methyltransferase: BDL_1530.
(2) Malonyl-[acp] methyl ester => 3-Ketoglutaryl-[acp] methyl ester. Malonyl-[acp] methyl ester + Malonyl-[acyl-carrier protein] <=> 3-Ketoglutaryl-[acp] methyl ester + CO2 + Acyl-carrier protein (R10115, EC 2.3.1.179). Catalysed by 3-oxoacyl-[acyl-carrier-protein] synthase II: fabF (BDL_3003).
(3) 3-Ketoglutaryl-[acp] methyl ester => 3-Hydroxyglutaryl-[acp] methyl ester. 3-Ketoglutaryl-[acp] methyl ester + NADPH + H+ <=> 3-Hydroxyglutaryl-[acp] methyl ester + NADP+ (R10116, EC 1.1.1.100). Catalysed by 3-oxoacyl-[acyl-carrier protein] reductase: BDL_1017, fabG (BDL_3001), BDL_3997, BDL_4154, BDL_4546, BDL_862.
(4) 3-Hydroxyglutaryl-[acp] methyl ester => Enoylglutaryl-[acp] methyl ester. 3-Hydroxyglutaryl-[acp] methyl ester <=> Enoylglutaryl-[acp] methyl ester + H2O (R10117, EC 4.2.1.59). Catalysed by 3-hydroxyacyl-[acyl-carrier-protein] dehydratase: fabZ (BDL_3399).
(5) Enoylglutaryl-[acp] methyl ester => Glutaryl-[acp] methyl ester. Enoylglutaryl-[acp] methyl ester + NADPH + H+ <=> Glutaryl-[acp] methyl ester + NADP+ (R10118, EC 1.3.1.10). Catalysed by enoyl-[acyl-carrier protein] reductase I: fabI (BDL_3339), BDL_3957.
(6) Glutaryl-[acp] methyl ester => 3-Ketopimeloyl-[acp] methyl ester. Glutaryl-[acp] methyl ester + Malonyl-[acyl-carrier protein] <=> 3-Ketopimeloyl-[acp] methyl ester + CO2 + Acyl-carrier protein (R10119, EC 2.3.1.179). Catalysed by 3-oxoacyl-[acyl-carrier-protein] synthase II: fabF.
(7) 3-Ketopimeloyl-[acp] methyl ester => 3-Hydroxypimeloyl-[acp] methyl ester. 3-Ketopimeloyl-[acp] methyl ester + NADPH + H+ <=> 3-Hydroxypimeloyl-[acp] methyl ester + NADP+ (R10120, EC 1.1.1.100). Catalysed by 3-oxoacyl-[acyl-carrier protein] reductase: BDL_1017, fabG, BDL_3997, BDL_4154, BDL_4546, BDL_862.
(8) 3-Hydroxypimeloyl-[acp] methyl ester => Enoylpimeloyl-[acp] methyl ester. 3-Hydroxypimeloyl-[acp] methyl ester <=> Enoylpimeloyl-[acp] methyl ester + H2O (R10121, EC 4.2.1.59). Catalysed by 3-hydroxyacyl-[acyl-carrier-protein] dehydratase: fabZ.
(9) Enoylpimeloyl-[acp] methyl ester => Pimeloyl-[acyl-carrier protein] methyl ester. Enoylpimeloyl-[acp] methyl ester + NADPH + H+ <=> Pimeloyl-[acyl-carrier protein] methyl ester + NADP+ (R10122, EC 1.3.1.10). Catalysed by enoyl-[acyl-carrier protein] reductase I: fabI, BDL_3957.
(10) Pimeloyl-[acyl-carrier protein] methyl ester => Pimeloyl-[acyl-carrier protein]. Reaction R09725. No gene is listed for this step.

Riboflavin biosynthesis, plants and bacteria, GTP => riboflavin/FMN/FAD (module M00125, partly present)
(1) GTP => 2,5-Diamino-6-(5-phospho-D-ribosylamino)pyrimidin-4(3H)-one. GTP + 4 H2O <=> Formate + 2,5-Diamino-6-(5-phospho-D-ribosylamino)pyrimidin-4(3H)-one + 2 Orthophosphate (R00425, EC 3.5.4.25). Catalysed by GTP cyclohydrolase II: ribA (BDL_4172), BDL_4408; 3,4-dihydroxy 2-butanone 4-phosphate synthase / GTP cyclohydrolase II: ribB (BDL_2821).
(2) 2,5-Diamino-6-(5-phospho-D-ribosylamino)pyrimidin-4(3H)-one => 5-Amino-6-(5'-phosphoribosylamino)uracil. 2,5-Diamino-6-(5-phospho-D-ribosylamino)pyrimidin-4(3H)-one + H2O <=> 5-Amino-6-(5'-phosphoribosylamino)uracil + Ammonia (R03459, EC 3.5.4.26). Catalysed by diaminohydroxyphosphoribosylaminopyrimidine deaminase / 5-amino-6-(5-phosphoribosylamino)uracil reductase: ribD (BDL_2824), ribD (BDL_4412).
(3) 5-Amino-6-(5'-phosphoribosylamino)uracil => 5-Amino-6-(5'-phospho-D-ribitylamino)uracil. 5-Amino-6-(5'-phospho-D-ribitylamino)uracil + NADP+ <=> 5-Amino-6-(5'-phosphoribosylamino)uracil + NADPH + H+ (R03458, EC 1.1.1.193). Catalysed by diaminohydroxyphosphoribosylaminopyrimidine deaminase / 5-amino-6-(5-phosphoribosylamino)uracil reductase: ribD.
(4) 5-Amino-6-(5'-phospho-D-ribitylamino)uracil => 5-Amino-6-(1-D-ribitylamino)uracil. Reaction R07280. No gene is listed for this step.
(5) New starting compound: D-Ribulose 5-phosphate => L-3,4-Dihydroxybutan-2-one 4-phosphate. D-Ribulose 5-phosphate <=> L-3,4-Dihydroxybutan-2-one 4-phosphate + Formate (R07281, EC 4.1.99.12). Catalysed by 3,4-dihydroxy 2-butanone 4-phosphate synthase: ribB (BDL_1326); 3,4-dihydroxy 2-butanone 4-phosphate synthase / GTP cyclohydrolase II: ribB.
(6) 5-Amino-6-(1-D-ribitylamino)uracil + L-3,4-Dihydroxybutan-2-one 4-phosphate => 6,7-Dimethyl-8-(D-ribityl)lumazine. 5-Amino-6-(1-D-ribitylamino)uracil + L-3,4-Dihydroxybutan-2-one 4-phosphate <=> 6,7-Dimethyl-8-(D-ribityl)lumazine + 2 H2O + Orthophosphate (R04457, EC 2.5.1.78). Catalysed by 6,7-dimethyl-8-ribityllumazine synthase: ribH (BDL_2820).
(7) 6,7-Dimethyl-8-(D-ribityl)lumazine => Riboflavin. 2 6,7-Dimethyl-8-(D-ribityl)lumazine <=> Riboflavin + 5-Amino-6-(1-D-ribitylamino)uracil (R00066, EC 2.5.1.9). Catalysed by riboflavin synthase: ribE (BDL_2823).
(8) Riboflavin => FMN. ATP + Riboflavin <=> ADP + FMN (R00549, EC 2.7.1.26). Catalysed by riboflavin kinase / FMN adenylyltransferase: ribF (BDL_1116).
(9) FMN => FAD. ATP + FMN <=> Diphosphate + FAD (R00161, EC 2.7.7.2). Catalysed by riboflavin kinase / FMN adenylyltransferase: ribF.

Heme biosynthesis, bacteria, glutamyl-tRNA => coproporphyrin III => heme (module M00926, partly present)
(1) L-Glutamyl-tRNA(Glu) => (S)-4-Amino-5-oxopentanoate. Reaction R04109 (hemA), as in step 2 of module M00121.
(2) (S)-4-Amino-5-oxopentanoate => 5-Aminolevulinate. Reaction R02272 (hemL, BDL_5639), as in step 3 of module M00121.
(3) 5-Aminolevulinate => Porphobilinogen. Reaction R00036 (BDL_2213), as in step 4 of module M00121.
(4) Porphobilinogen => Hydroxymethylbilane. Reaction R00084 (hemC), as in step 5 of module M00121.
(5) Hydroxymethylbilane => Uroporphyrinogen III. Reaction R03165 (BDL_1020), as in step 6 of module M00121.
(6) Uroporphyrinogen III => Coproporphyrinogen III. Reaction R03197 (hemE), as in step 7 of module M00121.
(7) Coproporphyrinogen III => Coproporphyrin III. Coproporphyrinogen III + 3 Oxygen <=> Coproporphyrin III + 3 Hydrogen peroxide (R04178, EC 1.3.3.15). Catalysed by protoporphyrinogen/coproporphyrinogen III oxidase: BDL_4572.
(8) Coproporphyrin III => Fe-coproporphyrin III. Fe-coproporphyrin III + 2 H+ <=> Coproporphyrin III + Fe2+ (R11329, EC 4.99.1.9). Catalysed by protoporphyrin/coproporphyrin ferrochelatase: hemH.
(9) Fe-coproporphyrin III => Heme. Reaction R11522. No gene is listed for this step.

NAD biosynthesis, tryptophan => quinolinate => NAD (module M00912, partly present)
(1) L-Tryptophan => L-Formylkynurenine. L-Tryptophan + Oxygen <=> L-Formylkynurenine (R00678, EC 1.13.11.11). Catalysed by tryptophan 2,3-dioxygenase: kynA (BDL_1180).
(2) L-Formylkynurenine => L-Kynurenine. L-Formylkynurenine + H2O <=> Formate + L-Kynurenine (R01959, EC 3.5.1.9). Catalysed by arylformamidase: kynB (BDL_1178).
(3) L-Kynurenine => 3-Hydroxy-L-kynurenine. Reaction R01960. No gene is listed for this step.
(4) 3-Hydroxy-L-kynurenine => 3-Hydroxyanthranilate. 3-Hydroxy-L-kynurenine + H2O <=> 3-Hydroxyanthranilate + L-Alanine (R02668, EC 3.7.1.3). Catalysed by kynureninase: kynU (BDL_1179).
(5) 3-Hydroxyanthranilate => 2-Amino-3-carboxymuconate semialdehyde. Reaction R02665. No gene is listed for this step.
(6) 2-Amino-3-carboxymuconate semialdehyde => Quinolinate. Quinolinate + H2O <=> 2-Amino-3-carboxymuconate semialdehyde (R04293). Non-enzymatic.
(7) Quinolinate => Nicotinate D-ribonucleotide. Reaction R03348 (nadC), as in step 3 of module M00115.
(8) Nicotinate D-ribonucleotide => Deamino-NAD+. Reaction R03005 (nadD), as in step 4 of module M00115.
(9) Deamino-NAD+ => NAD+. Reaction R00189 (nadE), as in step 5 of module M00115. Alternatively: Reaction R00257 (nadE), as in step 5 of module M00115.

De novo pyrimidine biosynthesis, glutamine (+ PRPP) => UMP (module M00051, partly present)
(1) L-Glutamine => Carbamoyl phosphate. 2 ATP + L-Glutamine + HCO3- + H2O <=> 2 ADP + Orthophosphate + L-Glutamate + Carbamoyl phosphate (R00575, EC 6.3.5.5). Catalysed by carbamoyl-phosphate synthase large subunit: carB (BDL_665); carbamoyl-phosphate synthase small subunit: carA (BDL_667).
(2) Carbamoyl phosphate => N-Carbamoyl-L-aspartate. Carbamoyl phosphate + L-Aspartate <=> Orthophosphate + N-Carbamoyl-L-aspartate (R01397, EC 2.1.3.2). Catalysed by aspartate carbamoyltransferase catalytic subunit: pyrB (BDL_2756), pyrB (BDL_4489).
(3) N-Carbamoyl-L-aspartate => (S)-Dihydroorotate. (S)-Dihydroorotate + H2O <=> N-Carbamoyl-L-aspartate (R01993, EC 3.5.2.3). Catalysed by dihydroorotase: pyrC (BDL_2528), pyrC (BDL_2757), pyrC (BDL_4880).
(4) (S)-Dihydroorotate => Orotate. (S)-Dihydroorotate + Quinone <=> Orotate + Hydroquinone (R01868, EC 1.3.5.2). Catalysed by dihydroorotate dehydrogenase: pyrD (BDL_397).
(5) Orotate + 5-Phospho-alpha-D-ribose 1-diphosphate => Orotidine 5'-phosphate. Orotidine 5'-phosphate + Diphosphate <=> Orotate + 5-Phospho-alpha-D-ribose 1-diphosphate (R01870, EC 2.4.2.10). Catalysed by orotate phosphoribosyltransferase: pyrE (BDL_2143).
(6) Orotidine 5'-phosphate => UMP. Orotidine 5'-phosphate <=> UMP + CO2 (R00965, EC 4.1.1.23). Catalysed by orotidine-5'-phosphate decarboxylase: pyrF (BDL_2477).

Thiamine biosynthesis, prokaryotes, AIR (+ DXP/glycine) => TMP/TPP (module M00895, partly present)
(1) Sulfur-carrier protein => Adenylyl-[sulfur-carrier protein]. Reaction R07459. No gene is listed for this step.
(2) Adenylyl-[sulfur-carrier protein] => Thiocarboxy-[sulfur-carrier protein]. Reaction R07461. No gene is listed for this step.
(3) New starting compound: Glycine => Iminoglycine. Glycine + Oxygen <=> Iminoglycine + Hydrogen peroxide (R07463, EC 1.4.3.19). Catalysed by glycine oxidase: BDL_2244.
(4) 1-Deoxy-D-xylulose 5-phosphate + Iminoglycine + Thiocarboxy-[sulfur-carrier protein] => 2-[(2R,5Z)-2-Carboxy-4-methylthiazol-5(2H)-ylidene]ethyl phosphate. 1-Deoxy-D-xylulose 5-phosphate + Iminoglycine + Thiocarboxy-[sulfur-carrier protein] <=> 2-[(2R,5Z)-2-Carboxy-4-methylthiazol-5(2H)-ylidene]ethyl phosphate + Sulfur-carrier protein + 2 H2O (R10247, EC 2.8.1.10). Catalysed by thiazole synthase: BDL_2246.
(5) 2-[(2R,5Z)-2-Carboxy-4-methylthiazol-5(2H)-ylidene]ethyl phosphate => 2-(2-Carboxy-4-methylthiazol-5-yl)ethyl phosphate. Reaction R09977. No gene is listed for this step.
(6) New starting compound: Aminoimidazole ribotide => 4-Amino-2-methyl-5-(phosphooxymethyl)pyrimidine. Aminoimidazole ribotide + S-Adenosyl-L-methionine <=> 4-Amino-2-methyl-5-(phosphooxymethyl)pyrimidine + 5'-Deoxyadenosine + L-Methionine + Formate + CO (R03472, EC 4.1.99.17). Catalysed by phosphomethylpyrimidine synthase: thiC (BDL_732).
(7) 4-Amino-2-methyl-5-(phosphooxymethyl)pyrimidine => 4-Amino-5-hydroxymethyl-2-methylpyrimidine diphosphate. ATP + 4-Amino-2-methyl-5-(phosphooxymethyl)pyrimidine <=> ADP + 4-Amino-5-hydroxymethyl-2-methylpyrimidine diphosphate (R04509, EC 2.7.4.7). Catalysed by hydroxymethylpyrimidine/phosphomethylpyrimidine kinase: BDL_2750, thiD (BDL_3367), thiD (BDL_4390).
(8) 4-Amino-5-hydroxymethyl-2-methylpyrimidine diphosphate + 2-(2-Carboxy-4-methylthiazol-5-yl)ethyl phosphate => Thiamin monophosphate. 4-Amino-5-hydroxymethyl-2-methylpyrimidine diphosphate + 2-(2-Carboxy-4-methylthiazol-5-yl)ethyl phosphate <=> Thiamin monophosphate + Diphosphate + CO2 (R10712, EC 2.5.1.3). Catalysed by thiamine-phosphate pyrophosphorylase: thiE (BDL_2247), BDL_5195.
(9) Thiamin monophosphate => Thiamin diphosphate. ATP + Thiamin monophosphate <=> ADP + Thiamin diphosphate (R00617, EC 2.7.4.16). Catalysed by thiamine-monophosphate kinase: thiL (BDL_2480).

Pyridoxal phosphate biosynthesis, erythrose-4P => pyridoxal-P (module M00124, partly present)
(1) D-Erythrose 4-phosphate <=> 4-Phospho-D-erythronate. Reaction R01825. No gene is listed for this step.
(2) 4-Phospho-D-erythronate <=> 2-Oxo-3-hydroxy-4-phosphobutanoate. Reaction R04210. No gene is listed for this step.
(3) 2-Oxo-3-hydroxy-4-phosphobutanoate <=> O-Phospho-4-hydroxy-L-threonine. O-Phospho-4-hydroxy-L-threonine + 2-Oxoglutarate <=> 2-Oxo-3-hydroxy-4-phosphobutanoate + L-Glutamate (R05085, EC 2.6.1.52). Catalysed by phosphoserine aminotransferase: serC (BDL_2917), serC (BDL_3325).
(4) O-Phospho-4-hydroxy-L-threonine => 2-Amino-3-oxo-4-phosphonooxybutyrate. O-Phospho-4-hydroxy-L-threonine + NAD+ <=> 2-Amino-3-oxo-4-phosphonooxybutyrate + NADH + H+ (R05681, EC 1.1.1.262). Catalysed by 4-hydroxythreonine-4-phosphate dehydrogenase: pdxA (BDL_1344).
(5) 2-Amino-3-oxo-4-phosphonooxybutyrate => 3-Amino-2-oxopropyl phosphate. 2-Amino-3-oxo-4-phosphonooxybutyrate <=> 3-Amino-2-oxopropyl phosphate + CO2 (R07406, EC 1.1.1.262). Catalysed by 4-hydroxythreonine-4-phosphate dehydrogenase: pdxA.
(6) 3-Amino-2-oxopropyl phosphate => Pyridoxine phosphate. 3-Amino-2-oxopropyl phosphate + 1-Deoxy-D-xylulose 5-phosphate <=> Pyridoxine phosphate + Orthophosphate + 2 H2O (R05838, EC 2.6.99.2). Catalysed by pyridoxine 5-phosphate synthase: pdxJ (BDL_3015).
(7) Pyridoxine phosphate => Pyridoxal phosphate. Pyridoxine phosphate + Oxygen <=> Hydrogen peroxide + Pyridoxal phosphate (R00278, EC 1.4.3.5). Catalysed by pyridoxamine 5'-phosphate oxidase: pdxH (BDL_1172).

C1-unit interconversion, prokaryotes (module M00140, partly present)
(1) Tetrahydrofolate => 5,10-Methylenetetrahydrofolate. 5,10-Methylenetetrahydrofolate + Glycine + H2O <=> Tetrahydrofolate + L-Serine (R00945, EC 2.1.2.1). Catalysed by glycine hydroxymethyltransferase: BDL_2688, glyA2 (BDL_3775).
(2) 5,10-Methylenetetrahydrofolate <=> 5,10-Methenyltetrahydrofolate. 5,10-Methylenetetrahydrofolate + NADP+ <=> 5,10-Methenyltetrahydrofolate + NADPH (R01220, EC 1.5.1.5). Catalysed by methylenetetrahydrofolate dehydrogenase (NADP+) / methenyltetrahydrofolate cyclohydrolase: BDL_3186.
(3) 5,10-Methenyltetrahydrofolate <=> 10-Formyltetrahydrofolate. 5,10-Methenyltetrahydrofolate + H2O <=> 10-Formyltetrahydrofolate + H+ (R01655, EC 3.5.4.9). Catalysed by methylenetetrahydrofolate dehydrogenase (NADP+) / methenyltetrahydrofolate cyclohydrolase: BDL_3186.
(4) 10-Formyltetrahydrofolate => Tetrahydrofolate. Reaction R00943. No gene is listed for this step.

Further reactions
  Demethylmenaquinol => Menaquinol. Demethylmenaquinol + S-Adenosyl-L-methionine <=> Menaquinol + S-Adenosyl-L-homocysteine (R09736, EC 2.1.1.163). Catalysed by demethylmenaquinone methyltransferase / 2-methoxy-6-polyprenyl-1,4-benzoquinol methylase: BDL_1367.
  D-Glucose 1-phosphate => UDP-glucose. UTP + D-Glucose 1-phosphate <=> Diphosphate + UDP-glucose (R00289, EC 2.7.7.9). Catalysed by UTP--glucose-1-phosphate uridylyltransferase: galU (BDL_2677), galU (BDL_5034), galU (BDL_516).
  UDP-glucose => UDP-glucuronate. UDP-glucose + H2O + 2 NAD+ <=> UDP-glucuronate + 2 NADH + 2 H+ (R00286, EC 1.1.1.22). Catalysed by UDPglucose 6-dehydrogenase: BDL_2925, BDL_5234.
  L-Gulonate => L-Gulono-1,4-lactone. L-Gulono-1,4-lactone + H2O <=> L-Gulonate (R02933, EC 3.1.1.17). Catalysed by gluconolactonase: BDL_5867.
  Thiamin monophosphate => Thiamine. Thiamin monophosphate + H2O <=> Thiamine + Orthophosphate (R02135, EC 3.1.3.1). Catalysed by alkaline phosphatase: BDL_1621, BDL_1622.
  3-Aminopropanal => beta-Alanine. 3-Aminopropanal + NAD+ + H2O <=> beta-Alanine + NADH + H+ (R00904, EC 1.2.1.3). Catalysed by aldehyde dehydrogenase (NAD+): BDL_1016, BDL_98.
  8-Amino-7-(carboxyamino)nonanoate => Dethiobiotin. 8-Amino-7-(carboxyamino)nonanoate + ATP <=> Dethiobiotin + ADP + Orthophosphate (R12934, EC 6.3.3.3). Catalysed by dethiobiotin synthetase: bioD.
  Chorismate => 4-Amino-4-deoxychorismate. Chorismate + L-Glutamine <=> 4-Amino-4-deoxychorismate + L-Glutamate (R01716, EC 2.6.1.85). Catalysed by para-aminobenzoate synthetase / 4-amino-4-deoxychorismate lyase: pabB (BDL_2620).
  4-Amino-4-deoxychorismate => 4-Aminobenzoate. 4-Amino-4-deoxychorismate <=> 4-Aminobenzoate + Pyruvate (R05553, EC 4.1.3.38). Catalysed by para-aminobenzoate synthetase / 4-amino-4-deoxychorismate lyase: pabB.
  Phylloquinone => Phylloquinol. Phylloquinone + NADH + H+ <=> Phylloquinol + NAD+ (R03816, EC 1.6.5.2). Catalysed by NAD(P)H dehydrogenase (quinone): BDL_6079; NAD(P)H dehydrogenase (quinone): BDL_2141, wrbA (BDL_501).
  Heme => Heme O. Heme + H2O + trans,trans-Farnesyl diphosphate <=> Heme O + Diphosphate (R07411, EC 2.5.1.141). Catalysed by heme o synthase: cyoE (BDL_1519).
  Heme O => Heme A. Heme O + H2O + 2 Acceptor <=> Heme A + 2 Reduced acceptor (R07412, EC 1.17.99.9). Catalysed by heme a synthase: BDL_1520.
  GTP => 7,8-Dihydroneopterin 3'-triphosphate. GTP + H2O <=> 7,8-Dihydroneopterin 3'-triphosphate + Formate (R00424, EC 3.5.4.16). Catalysed by GTP cyclohydrolase IA: BDL_4539, BDL_4825, folE; GTP cyclohydrolase IB: BDL_4890, folE2.
  7,8-Dihydroneopterin 3'-triphosphate => 6-Pyruvoyltetrahydropterin. 7,8-Dihydroneopterin 3'-triphosphate <=> 6-Pyruvoyltetrahydropterin + Triphosphate (R04286, EC 4.2.3.12). Catalysed by 6-pyruvoyltetrahydropterin/6-carboxytetrahydropterin synthase: queD (BDL_1814), BDL_4886.
  4-Methyl-5-(2-phosphooxyethyl)thiazole + 4-Amino-5-hydroxymethyl-2-methylpyrimidine diphosphate => Thiamin monophosphate. 4-Amino-5-hydroxymethyl-2-methylpyrimidine diphosphate + 4-Methyl-5-(2-phosphooxyethyl)thiazole <=> Diphosphate + Thiamin monophosphate (R03223, EC 2.5.1.3). Catalysed by thiamine-phosphate pyrophosphorylase: thiE, BDL_5195.
  Menaquinone => Menaquinol. Menaquinone + H+ + NADH <=> Menaquinol + NAD+ (R02964, EC 1.6.5.2). Catalysed by NAD(P)H dehydrogenase (quinone): BDL_6079; NAD(P)H dehydrogenase (quinone): BDL_2141, wrbA.
  NAD+ => NADP+. ATP + NAD+ <=> ADP + NADP+ (R00104, EC 2.7.1.23). Catalysed by NAD+ kinase: BDL_2612.
  Dihydrofolate <=> Folate. Dihydrofolate + NAD+ <=> Folate + NADH + H+ (R02235, EC 1.5.1.3). Catalysed by dihydrofolate reductase: BDL_2960.
  Folate => Tetrahydrofolate. Tetrahydrofolate + 2 NAD+ <=> Folate + 2 NADH + 2 H+ (R00937, EC 1.5.1.3). Catalysed by dihydrofolate reductase: BDL_2960.
  Tetrahydrofolate <=> THF-L-glutamate. ATP + Tetrahydrofolate + L-Glutamate <=> ADP + Orthophosphate + THF-L-glutamate (R00942, EC 6.3.2.17). Catalysed by dihydrofolate synthase / folylpolyglutamate synthase: folC.
  Folate => Tetrahydrofolate. Tetrahydrofolate + 2 NADP+ <=> Folate + 2 NADPH + 2 H+ (R00940, EC 1.5.1.3). Catalysed by dihydrofolate reductase: BDL_2960.
  Dihydrofolate <=> Folate. Dihydrofolate + NADP+ <=> Folate + NADPH + H+ (R02236, EC 1.5.1.3). Catalysed by dihydrofolate reductase: BDL_2960.
  4-Amino-5-hydroxymethyl-2-methylpyrimidine => 4-Amino-2-methyl-5-(phosphooxymethyl)pyrimidine. ATP + 4-Amino-5-hydroxymethyl-2-methylpyrimidine <=> ADP + 4-Amino-2-methyl-5-(phosphooxymethyl)pyrimidine (R03471, EC 2.7.1.49). Catalysed by hydroxymethylpyrimidine/phosphomethylpyrimidine kinase: BDL_2750, thiD.
  5-(2-Hydroxyethyl)-4-methylthiazole => 4-Methyl-5-(2-phosphooxyethyl)thiazole. ATP + 5-(2-Hydroxyethyl)-4-methylthiazole <=> ADP + 4-Methyl-5-(2-phosphooxyethyl)thiazole (R04448, EC 2.7.1.50). Catalysed by hydroxyethylthiazole kinase: BDL_4422.
  Enzyme N6-(dihydrolipoyl)lysine <=> Enzyme N6-(lipoyl)lysine. Enzyme N6-(dihydrolipoyl)lysine + NAD+ <=> Enzyme N6-(lipoyl)lysine + NADH + H+ (R07618, EC 1.8.1.4). Catalysed by dihydrolipoyl dehydrogenase: lpdA (BDL_3191), lpdA (BDL_440), lpdA (BDL_5745).
  Pyridoxal <=> Pyridoxal phosphate. ATP + Pyridoxal <=> ADP + Pyridoxal phosphate (R00174, EC 2.7.1.35). Catalysed by pyridoxine kinase: BDL_3087.
  L-Methionine => S-Adenosyl-L-methionine. Orthophosphate + Diphosphate + S-Adenosyl-L-methionine <=> ATP + L-Methionine + H2O (R00177, EC 2.5.1.6). Catalysed by S-adenosylmethionine synthetase: metK (BDL_1779).
  Nicotinamide => Nicotinate. Nicotinamide + H2O <=> Nicotinate + Ammonia (R01268, EC 3.5.1.19). Catalysed by nicotinamidase/pyrazinamidase: BDL_3503.
  Nicotinate => Nicotinate D-ribonucleotide. Nicotinate D-ribonucleotide + Diphosphate + ADP + Orthophosphate <=> Nicotinate + 5-Phospho-alpha-D-ribose 1-diphosphate + ATP + H2O + H+ (R01724, EC 6.3.4.21). Catalysed by nicotinate phosphoribosyltransferase: BDL_1286, pncB (BDL_2979).
  Cob(I)alamin => Cobamide coenzyme. ATP + Cob(I)alamin <=> Triphosphate + Cobamide coenzyme (R01492, EC 2.5.1.17). Catalysed by cob(I)alamin adenosyltransferase: BDL_2603; cob(I)alamin adenosyltransferase: cobO.
  Biopterin => Tetrahydrobiopterin. Tetrahydrobiopterin + 2 NADP+ <=> Biopterin + 2 NADPH + 2 H+ (R01812, EC 1.5.1.33). Catalysed by pteridine reductase: BDL_5871.
  Pyridoxine <=> Pyridoxine phosphate. ATP + Pyridoxine <=> ADP + Pyridoxine phosphate (R01909, EC 2.7.1.35). Catalysed by pyridoxine kinase: BDL_3087.
  3-(4-Hydroxyphenyl)pyruvate => Homogentisate. 3-(4-Hydroxyphenyl)pyruvate + Oxygen <=> Homogentisate + CO2 (R02521, EC 1.13.11.27). Catalysed by 4-hydroxyphenylpyruvate dioxygenase: hppD (BDL_2147).
  L-Cysteine => [Enzyme]-S-sulfanylcysteine. [Enzyme]-cysteine + L-Cysteine <=> [Enzyme]-S-sulfanylcysteine + L-Alanine (R07460, EC 2.8.1.7). Catalysed by cysteine desulfurase: iscS (BDL_3200), BDL_5585.
  Reduced FMN => Dimethylbenzimidazole. Reduced FMN + Oxygen <=> Dimethylbenzimidazole + D-Erythrose 4-phosphate + H2O (R09083, EC 1.13.11.79). Catalysed by 5,6-dimethylbenzimidazole synthase: bluB (BDL_2711).
  Biopterin => 7,8-Dihydrobiopterin. 7,8-Dihydrobiopterin + NADP+ <=> Biopterin + NADPH + H+ (R12644, EC 1.5.1.33). Catalysed by pteridine reductase: BDL_5871.
  7,8-Dihydrobiopterin => Tetrahydrobiopterin. Tetrahydrobiopterin + NADP+ <=> 7,8-Dihydrobiopterin + NADPH + H+ (R11765, EC 1.5.1.3, 1.5.1.33). Catalysed by dihydrofolate reductase: BDL_2960; pteridine reductase: BDL_5871.
  THF-polyglutamate <=> THF-polyglutamate. ATP + THF-polyglutamate(n) + L-Glutamate <=> ADP + Orthophosphate + THF-polyglutamate(n+1) (R04241, EC 6.3.2.17). Catalysed by dihydrofolate synthase / folylpolyglutamate synthase: folC.

Other genes on the map
  BDL_3130: SCP-2 sterol transfer family protein [K24843]

Modules complete in this genome
  Tetrahydrofolate biosynthesis, GTP => THF (M00126)
  Adenine ribonucleotide biosynthesis, IMP => ADP,ATP (M00049)
  Pyrimidine ribonucleotide biosynthesis, UMP => UDP/UTP,CDP/CTP (M00052)
  NAD biosynthesis, aspartate => quinolinate => NAD (M00115)
  Ubiquinone biosynthesis, prokaryotes, chorismate (+ polyprenyl-PP) => ubiquinol (M00117)
  Glutathione biosynthesis, glutamate => glutathione (M00118)
  Pantothenate biosynthesis, valine/L-aspartate => pantothenate (M00119)
  Coenzyme A biosynthesis, pantothenate => CoA (M00120)
  Heme biosynthesis, plants and bacteria, glutamate => heme (M00121)
  Cobalamin biosynthesis, cobyrinate a,c-diamide => cobalamin (M00122)
  Biotin biosynthesis, pimeloyl-ACP/CoA => biotin (M00123)
  Lipoic acid biosynthesis, plants and bacteria, octanoyl-ACP => dihydrolipoyl-E2/H (M00881)
  Molybdenum cofactor biosynthesis, GTP => molybdenum cofactor (M00880)
  Ubiquinone biosynthesis, O2-independent, prokaryotes, chorismate (+ polyprenyl-PP) => ubiquinol (M00989)
